A KEGG organism pathway
Organism: Brevibacterium sp. JSBI002 (Prokaryotes > Bacteria > Actinomycetota > Brevibacterium)
The steps and any description are KEGG's general ones. This genome's genes are matched to them by orthology.
Only part of this genome's gene assignments is listed here.

Reactions:
  5-Aminopentanoate <=> 5-Oxopentanoate. 5-Aminopentanoate + 2-Oxoglutarate <=> 5-Oxopentanoate + L-Glutamate (R02274, EC 2.6.1.48). Catalysed by 4-aminobutyrate aminotransferase / (S)-3-amino-2-methylpropionate transaminase / 5-aminovalerate transaminase: gabT (LJ362_14320).
  Glutaryl-CoA => Crotonoyl-CoA. Glutaryl-CoA + Electron-transferring flavoprotein <=> Crotonoyl-CoA + Reduced electron-transferring flavoprotein + CO2 (R02488, EC 1.3.8.6). Catalysed by glutaryl-CoA dehydrogenase: LJ362_03005.
  Crotonoyl-CoA => (S)-3-Hydroxybutanoyl-CoA. (S)-3-Hydroxybutanoyl-CoA <=> Crotonoyl-CoA + H2O (R03026, EC 4.2.1.17). Catalysed by enoyl-CoA hydratase: LJ362_05045; 3-hydroxyacyl-CoA dehydrogenase / enoyl-CoA hydratase / 3-hydroxybutyryl-CoA epimerase: LJ362_04025.
  (S)-3-Hydroxybutanoyl-CoA <=> Acetoacetyl-CoA. (S)-3-Hydroxybutanoyl-CoA + NAD+ <=> Acetoacetyl-CoA + NADH + H+ (R01975, EC 1.1.1.35). Catalysed by 3-hydroxyacyl-CoA dehydrogenase / enoyl-CoA hydratase / 3-hydroxybutyryl-CoA epimerase: LJ362_04025.
  Acetoacetyl-CoA => Acetyl-CoA. 2 Acetyl-CoA <=> CoA + Acetoacetyl-CoA (R00238, EC 2.3.1.9). Catalysed by acetyl-CoA C-acetyltransferase: LJ362_08625.
  Delta1-Piperideine-2-carboxylate => L-Pipecolate. L-Pipecolate + NADP+ <=> Delta1-Piperideine-2-carboxylate + NADPH + H+ (R02203, EC 1.5.1.21). Catalysed by delta1-piperideine-2-carboxylate reductase: LJ362_14700.
  Enzyme N6-(dihydrolipoyl)lysine => Enzyme N6-(lipoyl)lysine. Enzyme N6-(dihydrolipoyl)lysine + NAD+ <=> Enzyme N6-(lipoyl)lysine + NADH + H+ (R07618, EC 1.8.1.4). Catalysed by dihydrolipoyl dehydrogenase: lpdA (LJ362_08200).

This pathway is Lysine degradation - Brevibacterium sp. JSBI002.
KEGG pathway brej00310
Class: Metabolism > Amino acid metabolism
